Fatty Acid Degradation in Bacteroides uniformis
Subsystem of 820.0 (lanl/friendlyNets), a genome-scale metabolic model of Bacteroides uniformis. It holds 8 reactions and 1 gene.
The model file names no subsystems; reactions are grouped by the subsystem or pathway that their identifiers have in BiGG, VMH, KEGG or MetaCyc, so a group may be only a fragment of its pathway.

1. Octanoyl-CoA:oxygen 2-oxidoreductase (rxn02679_c0), EC 1.3.3.6, 1.3.99.-, 1.3.99.13
   FAD + Octanoyl-CoA + H+ <=> FADH2 + (2E)-Octenoyl-CoA  (cytosol)
   Genes: QWU49_RS09930

2. Lauroyl-CoA:(acceptor) 2,3-oxidoreductase (rxn02720_c0), EC 1.3.3.6, 1.3.99.-, 1.3.99.13
   Lauroyl-CoA + FAD + H+ <=> (2E)-Dodecenoyl-CoA + FADH2  (cytosol)
   Genes: QWU49_RS09930

3. Decanoyl-CoA:(acceptor) 2,3-oxidoreductase (rxn03253_c0), EC 1.3.3.6, 1.3.99.-, 1.3.99.13
   Decanoyl-CoA + FAD + H+ <=> (2E)-Decenoyl-CoA + FADH2  (cytosol)
   Genes: QWU49_RS09930

4. Glutaryl-CoA:(acceptor) 2,3-oxidoreductase (decarboxylating) (rxn01802_c0), EC 1.3.99.7
   Glutaryl-CoA + FAD + H+ => Crotonyl-CoA + CO2 + FADH2  (cytosol)
   Genes: QWU49_RS09930

5. Butanoyl-CoA:oxygen 2-oxidoreductase (rxn00872_c0), EC 1.3.3.6, 1.3.8.1, 1.3.99.-
   Crotonyl-CoA + FADH2 => Butyryl-CoA + FAD + H+  (cytosol)
   Genes: QWU49_RS09930

6. Tetradecanoyl-CoA:(acceptor) 2,3-oxidoreductase (rxn02803_c0), EC 1.3.3.6, 1.3.99.-, 1.3.99.13
   FAD + H+ + Myristoyl-CoA <=> (2E)-Tetradecenoyl-CoA + FADH2  (cytosol)
   Genes: QWU49_RS09930

7. Palmitoyl-CoA:oxygen 2-oxidoreductase (rxn00946_c0), EC 1.3.3.6, 1.3.8.9, 1.3.99.-
   FAD + H+ + Palmitoyl-CoA <=> (2E)-Hexadecenoyl-CoA + FADH2  (cytosol)
   Genes: QWU49_RS09930

8. Hexanoyl-CoA:(acceptor) 2,3-oxidoreductase (rxn03251_c0), EC 1.3.3.6, 1.3.8.1, 1.3.99.-
   Hexanoyl-CoA + FAD + H+ <=> (2E)-Hexenoyl-CoA + FADH2  (cytosol)
   Genes: QWU49_RS09930